One subsystem of SRR9275534.asm1 (Gibbons-Lab/2021_microbiome_course_data), a genome-scale metabolic model of an organism or community that the file does not name: 8 reactions and 5 genes.
The model file names no subsystems; reactions are grouped by the subsystem or pathway that their identifiers have in BiGG, VMH, KEGG or MetaCyc, so a group may be only a fragment of its pathway.

- Acetate + ATP → Acetyl adenylate + Diphosphate in the cytosol. Acetate CoA ligase AMP-forming, encoded by k141_277_28.
- Acetyl adenylate + CoA ⇌ Acetyl-CoA + AMP in the cytosol. Acetyl adenylate CoA ligase AMP-forming, encoded by k141_277_28.
- D-Glucose ⇌ Beta-D-Glucose in the cytosol. Alpha-D-Glucose 1-epimerase, no gene assigned.
- ATP + Beta-D-Glucose → ADP + Beta D glucose 6 phosphate + H+ in the cytosol. ATP D-glucose 6-phosphotransferase, encoded by k141_112_16.
- Alpha D-glucose ⇌ D-Glucose in the cytosol. Aldose 1-epimerase (EC 5.1.3.3), encoded by k141_41_14. MetaNetX MNXR137960.
- ATP + D-Glucose → ADP + D-Glucose 6-phosphate + H+ in the cytosol. Hexokinase (D-glucose:ATP), encoded by k141_112_16.
- H2O + 1D-myo-Inositol 3-phosphate → Myo-Inositol + Phosphate in the cytosol. Myo-inositol 3-phosphatase, encoded by k141_270_142.
- ATP + D-Ribose → ADP + Alpha-D-Ribose 5-phosphate + H+ in the cytosol. Ribokinase reversible, encoded by k141_181_76.

Genes: k141_277_28, k141_112_16, k141_41_14, k141_270_142, k141_181_76

Subsystem: Carbohydrate Metabolism